PlantCoreMetabolism v1.3.0 (cropsinsilico/ODE_FBA_Photosynthesis2021): galactosedegradationII
Organism: an organism or community that the file does not name
3 reactions and 12 genes.

1. GLUC1PURIDYLTRANS-RXN:UTP--glucose-1-phosphate uridylyltransferase, EC 2.7.7.9
   0.5 aUTP + 0.5 UTP + GLC-1-P + 0.85 H+ ⇌ 0.65 PPi + 0.35 aPPI + UDP_GLUCOSE  (cytoplasm)
   Genes: Glyma.12G133100 or Glyma.06G118100 or Glyma.09G113700 or Glyma.06G001900 or Glyma.U041600 or Glyma.10G114200

2. UGD-RXN:NIL, EC 1.1.1.22
   H2O + 2 NAD + UDP_GLUCOSE → UDP-GLUCURONATE + 2 NADH + 3 H+  (cytoplasm)
   Genes: Glyma.14G115200 or Glyma.20G026400 or Glyma.17G077000

3. SUCROSE-SYNTHASE-RXN:Sucrose synthase, EC 2.4.1.13
   0.5 UDP + Sucrose + 0.5 aUDP + 0.5 H+ → FRU + UDP_GLUCOSE  (cytoplasm)
   Genes: Glyma.02G240400 or Glyma.14G209900 or Glyma.11G212700